AGORA2 Enterococcus faecalis ERV25: CoA synthesis
Organism: Enterococcus faecalis ERV25
12 reactions and 16 genes.

reaction | equation | compartment | EC | gene rule | PMID
acyl-carrier protein synthase | apoprotein + CoA -> acyl carrier protein + H+ + adenosine 3,5-bismonophosphate(4-) | cytosol | 2.7.8.7 | HMPREF1331_RS05665 or (WP_002383423.1 or HMPREF1331_RS09475) | -
ATP:Pantothenate 4-Phosphotransferase | ATP + pantetheine <-> ADP + H+ + Pantetheine 4-phosphate | cytosol | 2.7.1.33 | 1134788.3.2412_7.peg | -
Phosphopantetheine Adenylyltransferase (Ec 2.7.7.3) | ATP + H+ + Pantetheine 4-phosphate -> Dephospho-CoA + Diphosphate | cytosol | - | 1134788.3.958_15.peg | -
Dephospho Coenzyme A Kinase | ATP + Dephospho-CoA -> ADP + CoA + H+ | cytosol | 2.7.1.24 | 1134788.3.344_12.peg | -
2 dehydropantoate formaldehyde lyase 3 methyl 2 oxobutanoate forming | 2-Dehydropantoate <-> 3-methyl-2-oxobutanoate + formaldehyde | cytosol | - | HMPREF1331_RS06435 | -
3-methyl-2-oxobutanoate hydroxymethyltransferase | 3-methyl-2-oxobutanoate + H2O + 5,10-Methylenetetrahydrofolate -> 2-Dehydropantoate + 5,6,7,8-Tetrahydrofolate | cytosol | 2.1.2.11 | 1134788.3.1814.peg | -
2-dehydropantoate 2-reductase | 2-Dehydropantoate + H+ + NADPH -> NADP+ + (R)-Pantoate | cytosol | 1.1.1.169 | 1134788.3.101.peg or 1134788.3.644.peg or 1134788.3.951.peg | -
pantothenate synthase | beta-alanine + ATP + (R)-Pantoate -> AMP + H+ + (R)-Pantothenate + Diphosphate | cytosol | 6.3.2.1 | 1134788.3.1815.peg or 1134788.3.1816.peg | -
Pantothenate Kinase | ATP + (R)-Pantothenate -> D-4-Phosphopantothenate + ADP + H+ | cytosol | 2.7.1.33 | 1134788.3.2412_7.peg | -
Phosphopantothenate-Cysteine Ligase | D-4-Phosphopantothenate + ATP + L-cysteine -> N-((R)-4-Phosphopantothenoyl)-L-cysteine + AMP + H+ + Diphosphate | cytosol | 6.3.2.-, 6.3.2.5 | HMPREF1331_RS12450 | -
Phosphopantothenoylcysteine Decarboxylase | N-((R)-4-Phosphopantothenoyl)-L-cysteine + H+ -> CO2 + Pantetheine 4-phosphate | cytosol | 4.1.1.36 | 1134788.3.1693.peg | -
(R)-4-Phosphopantothenate:L-Cysteine Ligase Ec:6.3.2.5 | D-4-Phosphopantothenate + CTP + L-cysteine -> N-((R)-4-Phosphopantothenoyl)-L-cysteine + CMP + H+ + Diphosphate | cytosol | 6.3.2.5 | 1134788.3.1694.peg | -